One subsystem of genome-scale metabolic model for Pseudomonas aeruginosa PAO1 (medeirosfilho1/Integration-paeruginosa), a genome-scale metabolic model of Pseudomonas aeruginosa PAO1: 4 reactions and 5 genes.

1. dTTP:alpha-D-glucose-1-phosphate thymidylyltransferase, EC 2.7.7.24
   Glucose-1-phosphate + TTP -> PPi + dTDPglucose  (cytosol)
   Genes: rmlA
   Note: PROTEIN_ASSOCIATION: RmlA
PROTEIN_CLASS: 2.7.7.24
SOURCE: iMO1056|Opt208964
DGR: 1.07
DGR_ERROR: 0.75
KEGG: R02328
METACYC: DTDPGLUCOSEPP-RXN.c
BIGG: G1PTMT|G1PTT
IMO1056: G1PTMT
KEGG_PATHWAY: Streptomycin biosynthesis|Polyketide sugar unit biosynthesis
METACYC_PATHWAY: Antibiotic-Biosynthesis|Biosynthesis|CARBO-BIOSYNTHESIS|Carbohydrates-Biosynthesis|Cell-Structure-Biosynthesis|Cell-Wall-Biosynthesis|DTDPRHAMSYN-PWY|ECASYN-PWY|Lipopolysaccharide-Biosynthesis|O-Antigen-Biosynthesis|OANTIGEN-PWY|PWY-3221|PWY-6404|PWY-6808|PWY-6942|PWY-6953|PWY-6973|PWY-6974|PWY-6976|PWY-6977|Rhamnose-Biosynthes

2. dTDPglucose 4,6-hydro-lyase, EC 4.2.1.46
   dTDPglucose -> H2O + dTDP-4-oxo-6-deoxy-D-glucose  (cytosol)
   Genes: rmlB
   Note: PROTEIN_ASSOCIATION: RmlB
PROTEIN_CLASS: 4.2.1.46
SOURCE: iMO1056|Opt208964
DGR: -13.9
DGR_ERROR: 0.68
KEGG: R06513
METACYC: DTDPGLUCDEHYDRAT-RXN.c
BIGG: TDPGDH
IMO1056: TDPGDH
KEGG_PATHWAY: Streptomycin biosynthesis|Polyketide sugar unit biosynthesis|Biosynthesis of vancomycin group antibiotics
METACYC_PATHWAY: Antibiotic-Biosynthesis|Biosynthesis|CARBO-BIOSYNTHESIS|Carbohydrates-Biosynthesis|Cell-Structure-Biosynthesis|Cell-Wall-Biosynthesis|DTDPRHAMSYN-PWY|ECASYN-PWY|Lipopolysaccharide-Biosynthesis|O-Antigen-Biosynthesis|OANTIGEN-PWY|PWY-3221|PWY-6404|PWY-6808|PWY-6942|PWY-6953|PWY-6973|PWY

3. dTDP-4-dehydro-6-deoxy-D-glucose 3,5-epimerase, EC 5.1.3.13
   dTDP-4-oxo-6-deoxy-D-glucose <-> dTDP-4-oxo-L-rhamnose  (cytosol)
   Genes: rmlC
   Note: PROTEIN_ASSOCIATION: RmlC
PROTEIN_CLASS: 5.1.3.13
SOURCE: iMO1056|Opt208964
DGR: 0
DGR_ERROR: 2
KEGG: R06514
METACYC: null
BIGG: TDPDRE|TDPDREi
IMO1056: TDPDRE
KEGG_PATHWAY: Streptomycin biosynthesis|Polyketide sugar unit biosynthesis
METACYC_PATHWAY: null
MODELSEED_PATHWAY: Scenario:dTDP-rhamnose synthesis/Glucose1P to dTDP rhamnose
REFERENCES: null

4. dTDP-6-deoxy-L-mannose:NADP+ 4-oxidoreductase, EC 1.1.1.133
   NADPH + H+ + dTDP-4-oxo-L-rhamnose <-> NADP + dTDP-rhamnose  (cytosol)
   Genes: (PA4069) or (rmlD)
   Note: PROTEIN_ASSOCIATION: PA4069 or RmlD
PROTEIN_CLASS: 1.1.1.133
SOURCE: iMO1056|Opt208964
DGR: 2.3
DGR_ERROR: 1.11
KEGG: R02777
METACYC: null
BIGG: TDPDRR
IMO1056: TDPDRR
KEGG_PATHWAY: Streptomycin biosynthesis|Polyketide sugar unit biosynthesis
METACYC_PATHWAY: null
MODELSEED_PATHWAY: Scenario:dTDP-rhamnose synthesis/Glucose1P to dTDP rhamnose
REFERENCES: null

Genes: rmlB, rmlC, PA4069, rmlD, rmlA

Subsystem: dTDP-L-rhamnose biosynthesis